Pathway: Metabolic pathways - Sphingomonas panacis (part 6 of 9)
KEGG pathway span01100
Organism: Sphingomonas panacis (Prokaryotes > Bacteria > Alphaproteobacteria > Sphingomonas)
Projected from a reference pathway through KEGG orthologs, so not all of it need apply to this organism.

[Further reactions]
  3-Oxo-OPC6-CoA <=> OPC4-CoA. OPC4-CoA + Acetyl-CoA <=> CoA + 3-Oxo-OPC6-CoA (R07895, EC 2.3.1.16). Catalysed by acetyl-CoA acyltransferase: AWL63_03460, AWL63_04215, AWL63_16365, AWL63_24085.
  3-Oxo-OPC4-CoA <=> (+)-7-Isojasmonic acid CoA. (+)-7-Isojasmonic acid CoA + Acetyl-CoA <=> CoA + 3-Oxo-OPC4-CoA (R07899, EC 2.3.1.16). Catalysed by acetyl-CoA acyltransferase: AWL63_03460, AWL63_04215, AWL63_16365, AWL63_24085.
  Acetoacetyl-CoA <=> (R)-3-Hydroxybutanoyl-CoA. (R)-3-Hydroxybutanoyl-CoA + NADP+ <=> Acetoacetyl-CoA + NADPH + H+ (R01977, EC 1.1.1.36). Catalysed by acetoacetyl-CoA reductase: AWL63_03310, AWL63_05510.
  (2S)-Ethylmalonyl-CoA <=> (2R)-Ethylmalonyl-CoA (R09979, EC 5.1.99.1). Catalysed by methylmalonyl-CoA/ethylmalonyl-CoA epimerase: AWL63_08310, AWL63_13060.
  2-Oxoglutarate <=> L-Glutamate. L-Glutamate + NADP+ + H2O <=> 2-Oxoglutarate + Ammonia + NADPH + H+ (R00248, EC 1.4.1.13). Catalysed by glutamate synthase (NADPH) large chain: AWL63_03970; glutamate synthase (NADPH) small chain: AWL63_03985.
  Phosphoenolpyruvate <=> Pyruvate. ATP + Pyruvate <=> ADP + Phosphoenolpyruvate (R00200, EC 2.7.1.40). Catalysed by pyruvate kinase: AWL63_02150.
  (5S,6S)-6-Amino-5-hydroxycyclohexa-1,3-diene-1-carboxylate <=> (1R,6S)-6-Amino-5-oxocyclohex-2-ene-1-carboxylate (R09707, EC 5.3.3.17). Catalysed by trans-2,3-dihydro-3-hydroxyanthranilate isomerase: AWL63_20325.
  Dolichyl phosphate D-mannose + [Protein]-L-serine <=> (Man)1 (Ser/Thr)1. Dolichyl phosphate D-mannose + [Protein]-L-serine <=> Dolichyl phosphate + G13027 (R07620, EC 2.4.1.109). Catalysed by dolichyl-phosphate-mannose-protein mannosyltransferase: AWL63_17225.
  5-Oxopentanoate <=> Glutarate. 5-Oxopentanoate + NAD+ + H2O <=> Glutarate + NADH + H+ (R02401, EC 1.2.1.20). Catalysed by succinate-semialdehyde dehydrogenase / glutarate-semialdehyde dehydrogenase: gabD (AWL63_01825), AWL63_03405, gabD (AWL63_15605), AWL63_23070.
  Glutaryl-CoA <=> Crotonoyl-CoA. Glutaryl-CoA + Electron-transferring flavoprotein <=> Crotonoyl-CoA + Reduced electron-transferring flavoprotein + CO2 (R02488, EC 1.3.8.6). Catalysed by glutaryl-CoA dehydrogenase: AWL63_12595.
  L-Lysine <=> D-Lysine (R00460, EC 5.1.1.10). Catalysed by amino-acid racemase: AWL63_19380.
  Hydroxypyruvate <=> D-Glycerate. D-Glycerate + NAD+ <=> Hydroxypyruvate + NADH + H+ (R01388, EC 1.1.1.26). Catalysed by glyoxylate reductase: AWL63_18010.
  2-Phosphoglycolate <=> Glycolate. 2-Phosphoglycolate + H2O <=> Glycolate + Orthophosphate (R01334, EC 3.1.3.18). Catalysed by phosphoglycolate phosphatase: AWL63_09980, AWL63_11150, AWL63_12780.
  D-Glycerate <=> 3-Phospho-D-glycerate. ATP + D-Glycerate <=> ADP + 3-Phospho-D-glycerate (R01514, EC 2.7.1.31). Catalysed by D-glycerate 3-kinase: AWL63_03150.
  Demethylmenaquinol <=> Menaquinol. Demethylmenaquinol + S-Adenosyl-L-methionine <=> Menaquinol + S-Adenosyl-L-homocysteine (R09736, EC 2.1.1.163). Catalysed by demethylmenaquinone methyltransferase / 2-methoxy-6-polyprenyl-1,4-benzoquinol methylase: ubiE.
  D-Xylulose <=> D-Xylulose 5-phosphate. ATP + D-Xylulose <=> ADP + D-Xylulose 5-phosphate (R01639, EC 2.7.1.17). Catalysed by xylulokinase: AWL63_14530.
  trans-Cinnamate <=> cis-3-(3-Carboxyethenyl)-3,5-cyclohexadiene-1,2-diol. trans-Cinnamate + Oxygen + NADH + H+ <=> cis-3-(3-Carboxyethenyl)-3,5-cyclohexadiene-1,2-diol + NAD+ (R06783, EC 1.14.12.19). Catalysed by 3-phenylpropionate/trans-cinnamate dioxygenase ferredoxin reductase component: AWL63_12555, AWL63_16130.
  (GlcA)2 (GlcN)1 (GlcNAc)1 (S)3 <=> (GlcA)2 (GlcN)1 (GlcNAc)1 (S)2. G13036 + H2O <=> G13037 + Sulfate (R07814, EC 3.10.1.1). Catalysed by N-sulfoglucosamine sulfohydrolase: AWL63_16035.
  (GlcA)2 (GlcNAc)1 (S)1 <=> (GlcA)1 (GlcNAc)1 (S)1. G13040 + H2O <=> G09660 + D-Glucuronate (R07818, EC 3.2.1.31). Catalysed by beta-glucuronidase: AWL63_22505.
  2-(1,2-Epoxy-1,2-dihydrophenyl)acetyl-CoA <=> 2-Oxepin-2(3H)-ylideneacetyl-CoA (R09837, EC 5.3.3.18). Catalysed by 2-(1,2-epoxy-1,2-dihydrophenyl)acetyl-CoA isomerase: AWL63_00590, AWL63_03465, AWL63_04260.
  3-Oxo-5,6-dehydrosuberyl-CoA <=> 5-Carboxy-2-pentenoyl-CoA. 3-Oxo-5,6-dehydrosuberyl-CoA + CoA <=> 5-Carboxy-2-pentenoyl-CoA + Acetyl-CoA (R09839, EC 2.3.1.223). Catalysed by 2-(1,2-epoxy-1,2-dihydrophenyl)acetyl-CoA isomerase: AWL63_00590, AWL63_03465, AWL63_04260.
  5-Carboxy-2-pentenoyl-CoA <=> (3S)-3-Hydroxyadipyl-CoA. 5-Carboxy-2-pentenoyl-CoA + H2O <=> (3S)-3-Hydroxyadipyl-CoA (R06942, EC 4.2.1.17). Catalysed by enoyl-CoA hydratase: AWL63_13475.
  (3S)-3-Hydroxyadipyl-CoA <=> 3-Oxoadipyl-CoA. (3S)-3-Hydroxyadipyl-CoA + NAD+ <=> 3-Oxoadipyl-CoA + NADH + H+ (R06941, EC 1.1.1.157). Catalysed by 3-hydroxybutyryl-CoA dehydrogenase: AWL63_03925, AWL63_24015.
  3-Oxoadipyl-CoA <=> Succinyl-CoA. Succinyl-CoA + Acetyl-CoA <=> CoA + 3-Oxoadipyl-CoA (R00829, EC 2.3.1.16). Catalysed by acetyl-CoA acyltransferase: AWL63_03460, AWL63_04215, AWL63_16365, AWL63_24085.
  Coproporphyrin III <=> Fe-coproporphyrin III. Fe-coproporphyrin III + 2 H+ <=> Coproporphyrin III + Fe2+ (R11329, EC 4.99.1.9). Catalysed by protoporphyrin/coproporphyrin ferrochelatase: hemH.
  L-Galactose <=> L-Galactono-1,4-lactone. L-Galactose + NAD+ <=> L-Galactono-1,4-lactone + NADH + H+ (R07675, EC 1.1.1.122). Catalysed by D-threo-aldose 1-dehydrogenase: AWL63_03160.
  Glycine <=> 5-Aminolevulinate. Succinyl-CoA + Glycine <=> 5-Aminolevulinate + CoA + CO2 (R00830, EC 2.3.1.37). Catalysed by 5-aminolevulinate synthase: AWL63_01290.
  Sirohydrochlorin <=> Siroheme. Siroheme + 2 H+ <=> Fe2+ + Sirohydrochlorin (R02864, EC 4.99.1.4). Catalysed by uroporphyrin-III C-methyltransferase / precorrin-2 dehydrogenase / sirohydrochlorin ferrochelatase: AWL63_02690.
  N-Acetyl-L-citrulline <=> L-Citrulline. N-Acetyl-L-citrulline + H2O <=> Acetate + L-Citrulline (R09107, EC 3.5.1.16). Catalysed by acetylornithine deacetylase: AWL63_13320.
  Anthraniloyl-CoA <=> 2-Methylquinolin-4-ol. Anthraniloyl-CoA + 2 Malonyl-CoA <=> 2-Methylquinolin-4-ol + 3 CO2 + 3 CoA (R12049, EC 2.3.1.-). Catalysed by acyl carrier protein: AWL63_13740.
  Indoleglycerol phosphate <=> Indole. Indoleglycerol phosphate <=> Indole + D-Glyceraldehyde 3-phosphate (R02340, EC 4.2.1.20). Catalysed by tryptophan synthase alpha chain: trpA; tryptophan synthase beta chain: AWL63_13425.
  Acetate <=> Acetyl-CoA. ATP + Acetate + CoA <=> AMP + Diphosphate + Acetyl-CoA (R00235, EC 6.2.1.1). Catalysed by acetyl-CoA synthetase: AWL63_13050.
  2-Amino-3-carboxymuconate semialdehyde <=> 2-Aminomuconate semialdehyde. 2-Amino-3-carboxymuconate semialdehyde <=> 2-Aminomuconate semialdehyde + CO2 (R04323, EC 4.1.1.45). Catalysed by aminocarboxymuconate-semialdehyde decarboxylase: AWL63_14455, AWL63_19795.
  5,10-Methylenetetrahydrofolate <=> 5-Methyltetrahydrofolate. 5-Methyltetrahydrofolate + NAD+ <=> 5,10-Methylenetetrahydrofolate + NADH + H+ (R07168, EC 1.5.1.54). Catalysed by methylenetetrahydrofolate reductase (NADH): AWL63_01555, AWL63_05365, AWL63_20145.
  Thiamin monophosphate <=> Thiamine. Thiamin monophosphate + H2O <=> Thiamine + Orthophosphate (R02135, EC 3.1.3.1). Catalysed by alkaline phosphatase: AWL63_00095.
  Naphthalene <=> cis-1,2-Dihydronaphthalene-1,2-diol. Naphthalene + Oxygen + NADH + H+ <=> cis-1,2-Dihydronaphthalene-1,2-diol + NAD+ (R02968, EC 1.14.12.12). Catalysed by naphthalene 1,2-dioxygenase ferredoxin component: AWL63_16080.
  Maleamate <=> Maleic acid. Maleic acid + Ammonia <=> Maleamate + H2O (R03540, EC 3.5.1.107). Catalysed by maleamate amidohydrolase: AWL63_15740.
  L-Threonine <=> 2-Oxobutanoate. L-Threonine <=> 2-Oxobutanoate + Ammonia (R00996, EC 4.3.1.19). Catalysed by threonine dehydratase: AWL63_12170, AWL63_16555.
  (Gal)1 (GlcNAc)2 (S)1 <=> (Gal)1 (GlcNAc)1 (S)1. G13074 + H2O <=> G01391 + N-Acetyl-D-glucosamine (R07809, EC 3.2.1.52). Catalysed by hexosaminidase: AWL63_21995.
  (Gal)1 (GlcNAc)2 (S)2 <=> (Gal)1 (GlcNAc)1 (S)1. G13073 + H2O <=> G01391 + N-Acetyl-D-glucosamine 6-sulfate (R07810, EC 3.2.1.52). Catalysed by hexosaminidase: AWL63_21995.
  S-Adenosyl-L-homocysteine <=> S-Ribosyl-L-homocysteine. S-Adenosyl-L-homocysteine + H2O <=> S-Ribosyl-L-homocysteine + Adenine (R00194, EC 3.2.2.9). Catalysed by adenosylhomocysteine nucleosidase: AWL63_07745, AWL63_21325.
  L-Tryptophan <=> 7-Chloro-L-tryptophan. L-Tryptophan + FADH2 + Cl- + Oxygen + H+ <=> 7-Chloro-L-tryptophan + FAD + 2 H2O (R09570, EC 1.14.19.9). Catalysed by tryptophan 7-halogenase: AWL63_09435, AWL63_11695.
  N-Acetyl-D-mannosamine 6-phosphate <=> N-Acetylneuraminate 9-phosphate. N-Acetylneuraminate 9-phosphate + Orthophosphate <=> N-Acetyl-D-mannosamine 6-phosphate + Phosphoenolpyruvate + H2O (R04435, EC 2.5.1.56, 2.5.1.57). Catalysed by sialic acid synthase: AWL63_07225.
  Ammonia <=> L-Glutamine. ATP + L-Glutamate + Ammonia <=> ADP + Orthophosphate + L-Glutamine (R00253, EC 6.3.1.2). Catalysed by glutamine synthetase: glnA (AWL63_22555).
  (2R)-3-Sulfolactate <=> 3-Sulfopyruvate. (2R)-3-Sulfolactate + NAD+ <=> 3-Sulfopyruvate + NADH + H+ (R07136, EC 1.1.1.37). Catalysed by malate dehydrogenase: AWL63_01975.
  3-Oxopropanoate <=> Acetyl-CoA. 3-Oxopropanoate + CoA + NAD+ <=> Acetyl-CoA + CO2 + NADH + H+ (R00705, EC 1.2.1.18, 1.2.1.27). Catalysed by malonate-semialdehyde dehydrogenase (acetylating) / methylmalonate-semialdehyde dehydrogenase: AWL63_13495.
  3-Oxopropanoate <=> Acetyl-CoA. 3-Oxopropanoate + CoA + NADP+ <=> Acetyl-CoA + CO2 + NADPH + H+ (R00706, EC 1.2.1.18). Catalysed by malonate-semialdehyde dehydrogenase (acetylating) / methylmalonate-semialdehyde dehydrogenase: AWL63_13495.
  2-Hydroxy-5-carboxymethylmuconate semialdehyde <=> 5-Carboxymethyl-2-hydroxymuconate. 2-Hydroxy-5-carboxymethylmuconate semialdehyde + NAD+ + H2O <=> 5-Carboxymethyl-2-hydroxymuconate + NADH + H+ (R04418, EC 1.1.1.312). Catalysed by 2-hydroxy-4-carboxymuconate semialdehyde hemiacetal dehydrogenase: AWL63_08160.
  p-Cumate <=> cis-2,3-Dihydroxy-2,3-dihydro-p-cumate. p-Cumate + Oxygen + NADH + H+ <=> cis-2,3-Dihydroxy-2,3-dihydro-p-cumate + NAD+ (R05247, EC 1.14.12.25). Catalysed by p-cumate 2,3-dioxygenase subunit alpha: AWL63_19965; p-cumate 2,3-dioxygenase subunit beta: AWL63_19960.
  Cyclohexane-1-carboxylate <=> Cyclohexane-1-carbonyl-CoA. Cyclohexane-1-carboxylate + CoA + ATP <=> Cyclohexane-1-carbonyl-CoA + AMP + Diphosphate (R05620, EC 6.2.1.-). Catalysed by cyclohexanecarboxylate-CoA ligase: AWL63_00465.
  2-Hydroxycyclohexane-1-carbonyl-CoA <=> 2-Oxocyclohexane-1-carbonyl-CoA. 2-Hydroxycyclohexane-1-carbonyl-CoA + NAD+ <=> 2-Oxocyclohexane-1-carbonyl-CoA + NADH + H+ (R05582, EC 1.1.1.-). Catalysed by 2-hydroxycyclohexanecarboxyl-CoA dehydrogenase: AWL63_19940, AWL63_19975.
  Acetoacetate <=> (R)-3-Hydroxybutanoate. (R)-3-Hydroxybutanoate + NAD+ <=> Acetoacetate + NADH + H+ (R01361, EC 1.1.1.30). Catalysed by 3-hydroxybutyrate dehydrogenase: AWL63_01810, AWL63_06655.
  8-Amino-7-(carboxyamino)nonanoate <=> Dethiobiotin. 8-Amino-7-(carboxyamino)nonanoate + ATP <=> Dethiobiotin + ADP + Orthophosphate (R12934, EC 6.3.3.3). Catalysed by dethiobiotin synthetase: AWL63_06040.
  CDP-3,6-dideoxy-D-glucose <=> CDP-3,6-dideoxy-D-mannose (R04266, EC 5.1.3.10). Catalysed by CDP-paratose 2-epimerase: AWL63_22120.
  L-Histidine <=> Hercynine. L-Histidine + 3 S-Adenosyl-L-methionine + H+ <=> Hercynine + 3 S-Adenosyl-L-homocysteine (R01169, EC 2.1.1.44). Catalysed by L-histidine Nalpha-methyltransferase: AWL63_03915.
  S-Adenosyl-L-homocysteine <=> L-Homocysteine. S-Adenosyl-L-homocysteine + H2O <=> Adenosine + L-Homocysteine (R00192, EC 3.13.2.1). Catalysed by adenosylhomocysteinase: AWL63_17345.
  1D-myo-Inositol 3-phosphate <=> myo-Inositol. 1D-myo-Inositol 3-phosphate + H2O <=> myo-Inositol + Orthophosphate (R01187, EC 3.1.3.25). Catalysed by myo-inositol-1(or 4)-monophosphatase: AWL63_21735, AWL63_21850.
  N-Acetylputrescine <=> N4-Acetylaminobutanal. N-Acetylputrescine + H2O + Oxygen <=> N4-Acetylaminobutanal + Ammonia + Hydrogen peroxide (R04025, EC 1.4.3.4). Catalysed by monoamine oxidase: AWL63_12995.
  6-Phospho-D-gluconate <=> 2-Dehydro-3-deoxy-6-phospho-D-gluconate. 6-Phospho-D-gluconate <=> 2-Dehydro-3-deoxy-6-phospho-D-gluconate + H2O (R02036, EC 4.2.1.12). Catalysed by phosphogluconate dehydratase: AWL63_13765.
  D-Galactose <=> alpha-D-Galactose (R10619, EC 5.1.3.3). Catalysed by aldose 1-epimerase: AWL63_05160.
  1-Acyl-sn-glycerol 3-phosphate <=> Phosphatidate. Phosphatidate + CoA <=> 1-Acyl-sn-glycerol 3-phosphate + Acyl-CoA (R02241, EC 2.3.1.51). Catalysed by 1-acyl-sn-glycerol-3-phosphate acyltransferase: AWL63_05735.
  (S)-1-Pyrroline-5-carboxylate <=> L-Proline. L-Proline + NAD+ <=> (S)-1-Pyrroline-5-carboxylate + NADH + H+ (R01248, EC 1.5.1.2). Catalysed by pyrroline-5-carboxylate reductase: AWL63_09650.
  Canthaxanthin <=> Phoenicoxanthin. Canthaxanthin + 2 Reduced ferredoxin + H+ + Oxygen <=> Phoenicoxanthin + 2 Oxidized ferredoxin + H2O (R07568, EC 1.14.15.24). Catalysed by beta-carotene 3-hydroxylase: AWL63_05670.
  Phoenicoxanthin <=> Astaxanthin. Phoenicoxanthin + 2 Reduced ferredoxin + H+ + Oxygen <=> Astaxanthin + 2 Oxidized ferredoxin + H2O (R07572, EC 1.14.15.24). Catalysed by beta-carotene 3-hydroxylase: AWL63_05670.
  Prephenate <=> 3-(4-Hydroxyphenyl)pyruvate. Prephenate + NAD+ <=> 3-(4-Hydroxyphenyl)pyruvate + CO2 + NADH + H+ (R01728, EC 1.3.1.12). Catalysed by cyclohexadieny/prephenate dehydrogenase: AWL63_05580.
  Succinate semialdehyde <=> Succinate. Succinate semialdehyde + NAD+ + H2O <=> Succinate + NADH + H+ (R00713, EC 1.2.1.16). Catalysed by succinate-semialdehyde dehydrogenase / glutarate-semialdehyde dehydrogenase: gabD, AWL63_03405, AWL63_23070.
  Succinate semialdehyde <=> Succinate. Succinate semialdehyde + NADP+ + H2O <=> Succinate + NADPH + H+ (R00714, EC 1.2.1.16, 1.2.1.79). Catalysed by succinate-semialdehyde dehydrogenase / glutarate-semialdehyde dehydrogenase: gabD, AWL63_03405, AWL63_23070.
  Pectin <=> Pectate. Pectin + n H2O <=> n Methanol + Pectate (R02362, EC 3.1.1.11). Catalysed by pectinesterase: AWL63_15085.
  L-Ornithine <=> D-Ornithine (R00672, EC 5.1.1.10). Catalysed by amino-acid racemase: AWL63_19380.
  L-Arogenate <=> L-Phenylalanine. L-Arogenate <=> L-Phenylalanine + H2O + CO2 (R00691, EC 4.2.1.51). Catalysed by prephenate dehydratase: AWL63_00880.
  D-Mannose 6-phosphate <=> 3-Deoxy-D-glycero-D-galacto-non-2-ulopyranosonate 9-phosphate. Phosphoenolpyruvate + D-Mannose 6-phosphate + H2O <=> 3-Deoxy-D-glycero-D-galacto-non-2-ulopyranosonate 9-phosphate + Orthophosphate (R11439, EC 2.5.1.132). Catalysed by sialic acid synthase: AWL63_07225.
  UDP-glucuronate <=> UDP-D-xylose. UDP-glucuronate <=> UDP-D-xylose + CO2 (R01384, EC 4.1.1.35). Catalysed by UDP-glucuronate decarboxylase: AWL63_22145.
  L-Ornithine <=> Putrescine. L-Ornithine <=> Putrescine + CO2 (R00670, EC 4.1.1.17). Catalysed by ornithine decarboxylase: AWL63_16560.
  N-Acylsphingosine <=> Glucosylceramide. UDP-glucose + N-Acylsphingosine <=> UDP + Glucosylceramide (R01497, EC 2.4.1.80). Catalysed by ceramide glucosyltransferase: AWL63_21290.
  D-Arginine <=> 5-Guanidino-2-oxopentanoate. D-Arginine + Acceptor + H2O <=> 5-Guanidino-2-oxopentanoate + Ammonia + Reduced acceptor (R11018, EC 1.4.99.6). Catalysed by D-arginine dehydrogenase: AWL63_14290.
  Hexadecanoic acid <=> Palmitoyl-CoA. ATP + Hexadecanoic acid + CoA <=> AMP + Palmitoyl-CoA + Diphosphate (R01280, EC 6.2.1.3). Catalysed by long-chain-fatty-acid---CoA ligase: AWL63_02350, AWL63_04125, AWL63_16380.
  Ubiquinone + NADH + H+ => Ubiquinol + NAD+. Ubiquinone + NADH + H+ + 4 H+ <=> Ubiquinol + NAD+ + 4 H+ (R11945, EC 7.1.1.2). Catalysed by NADH-quinone oxidoreductase subunit A: AWL63_21730; NADH-quinone oxidoreductase subunit B: AWL63_21725; NADH-quinone oxidoreductase subunit C: AWL63_21720; NADH-quinone oxidoreductase subunit D: AWL63_21715; NADH-quinone oxidoreductase subunit E: AWL63_21700; NADH-quinone oxidoreductase subunit F: AWL63_21695; NADH-quinone oxidoreductase subunit G: AWL63_21690; NADH-quinone oxidoreductase subunit H: AWL63_21685; NADH-quinone oxidoreductase subunit I: AWL63_21680; NADH-quinone oxidoreductase subunit J: AWL63_21675; NADH-quinone oxidoreductase subunit K: AWL63_21670; NADH-quinone oxidoreductase subunit L: AWL63_21665; NADH-quinone oxidoreductase subunit M: AWL63_21660; NADH-quinone oxidoreductase subunit N: AWL63_21655.
  D-Ribose 5-phosphate <=> 5-Phospho-alpha-D-ribose 1-diphosphate. ATP + D-Ribose 5-phosphate <=> AMP + 5-Phospho-alpha-D-ribose 1-diphosphate (R01049, EC 2.7.6.1). Catalysed by ribose-phosphate pyrophosphokinase: AWL63_05660.
  Salicylate <=> 2,5-Dihydroxybenzoate. Salicylate + NADH + Oxygen + H+ <=> 2,5-Dihydroxybenzoate + NAD+ + H2O (R07709, EC 1.14.13.172). Catalysed by naphthalene 1,2-dioxygenase ferredoxin component: AWL63_16080.
  Salicylate <=> 2,5-Dihydroxybenzoate. Salicylate + NADPH + Oxygen + H+ <=> 2,5-Dihydroxybenzoate + NADP+ + H2O (R07710, EC 1.14.13.172). Catalysed by naphthalene 1,2-dioxygenase ferredoxin component: AWL63_16080.
  2-Oxoadipate <=> Glutaryl-CoA. 2-Oxoadipate + CoA + NAD+ <=> Glutaryl-CoA + CO2 + NADH + H+ (R01933, EC 1.2.1.-). Catalysed by dihydrolipoyl dehydrogenase: AWL63_01955, AWL63_12505; 2-oxoglutarate dehydrogenase E2 component (dihydrolipoamide succinyltransferase): AWL63_01960.
  Malonyl-[acyl-carrier protein] + Hexadecanoyl-[acp] <=> 3-Oxostearoyl-[acp]. Hexadecanoyl-[acp] + Malonyl-[acyl-carrier protein] <=> 3-Oxostearoyl-[acp] + Acyl-carrier protein + CO2 (R07762, EC 2.3.1.179). Catalysed by 3-oxoacyl-[acyl-carrier-protein] synthase II: AWL63_13745.
  3-Oxostearoyl-[acp] <=> (3R)-3-Hydroxyoctadecanoyl-[acyl-carrier protein]. 3-Oxostearoyl-[acp] + NADPH + H+ <=> (3R)-3-Hydroxyoctadecanoyl-[acyl-carrier protein] + NADP+ (R07763, EC 1.1.1.100). Catalysed by 3-oxoacyl-[acyl-carrier protein] reductase: AWL63_02000, AWL63_02060, AWL63_04225, AWL63_04295, AWL63_13735, AWL63_19930.
  (3R)-3-Hydroxyoctadecanoyl-[acyl-carrier protein] <=> (2E)-Octadecenoyl-[acp]. (3R)-3-Hydroxyoctadecanoyl-[acyl-carrier protein] <=> (2E)-Octadecenoyl-[acp] + H2O (R07764, EC 2.3.1.-, 4.2.1.-). Catalysed by 3-hydroxyacyl-[acyl-carrier-protein] dehydratase: AWL63_15205.
  (2E)-Octadecenoyl-[acp] <=> Octadecanoyl-[acyl-carrier protein]. (2E)-Octadecenoyl-[acp] + NADH + H+ <=> Octadecanoyl-[acyl-carrier protein] + NAD+ (R07765, EC 1.3.1.9). Catalysed by enoyl-[acyl-carrier protein] reductase I: AWL63_03640, AWL63_23015; enoyl-[acyl-carrier protein] reductase II: AWL63_01075.
  Retinol <=> Retinal. Retinol + NAD+ <=> Retinal + NADH + H+ (R02124, EC 1.1.1.1). Catalysed by S-(hydroxymethyl)glutathione dehydrogenase / alcohol dehydrogenase: AWL63_21985; alcohol dehydrogenase, propanol-preferring: AWL63_03300, AWL63_03400, AWL63_11005, AWL63_22970, AWL63_23065.
  Links beta-Carotene and Zeaxanthin. beta-Carotene + 4 Reduced ferredoxin + 2 H+ + 2 Oxygen <=> Zeaxanthin + 4 Oxidized ferredoxin + 2 H2O (R09747, EC 1.14.15.24). Catalysed by beta-carotene 3-hydroxylase: AWL63_05670.
  CoA <=> Acyl-carrier protein. CoA + Apo-[acyl-carrier protein] <=> Adenosine 3',5'-bisphosphate + Acyl-carrier protein (R01625, EC 2.7.8.7, 2.7.8.-). Catalysed by holo-[acyl-carrier protein] synthase: AWL63_03005; 4'-phosphopantetheinyl transferase: AWL63_21375.
  Pantetheine 4'-phosphate <=> Dephospho-CoA. Dephospho-CoA + H2O <=> Pantetheine 4'-phosphate + AMP (R03036, EC 3.6.1.9). Catalysed by nucleoside triphosphate diphosphatase: mazG (AWL63_15170).
  Acetoacetyl-CoA <=> Acetoacetate. Succinyl-CoA + Acetoacetate <=> Succinate + Acetoacetyl-CoA (R00410, EC 2.8.3.5). Catalysed by 3-oxoacid CoA-transferase subunit A: AWL63_07955; 3-oxoacid CoA-transferase subunit B: AWL63_07945.
  Acetoacetyl-CoA <=> Acetoacetate. ATP + Acetoacetate + CoA <=> AMP + Diphosphate + Acetoacetyl-CoA (R01357, EC 6.2.1.16). Catalysed by acetoacetyl-CoA synthetase: AWL63_19880.
  Acetoacetyl-CoA <=> (S)-3-Hydroxybutanoyl-CoA. (S)-3-Hydroxybutanoyl-CoA + NADP+ <=> Acetoacetyl-CoA + NADPH + H+ (R01976, EC 1.1.1.157). Catalysed by 3-hydroxybutyryl-CoA dehydrogenase: AWL63_03925, AWL63_24015.
  (R)-3-Hydroxybutanoyl-CoA <=> Poly-beta-hydroxybutyrate. n (R)-3-Hydroxybutanoyl-CoA <=> Poly-beta-hydroxybutyrate + n CoA (R04254, EC 2.3.1.304). Catalysed by poly[(R)-3-hydroxyalkanoate] polymerase subunit PhaC: AWL63_03340, AWL63_06680, AWL63_12040, AWL63_23000.
  Poly-beta-hydroxybutyrate <=> (R)-3-((R)-3-Hydroxybutanoyloxy)butanoate. Poly-beta-hydroxybutyrate + H2O <=> Poly[(R)-3-hydroxybutanoate]x + (R)-3-((R)-3-Hydroxybutanoyloxy)butanoate (R05118, EC 3.1.1.75). Catalysed by poly(3-hydroxybutyrate) depolymerase: AWL63_21870.
  Episterol <=> 5,7,24(28)-Ergostatrienol. Episterol + 2 Ferrocytochrome b5 + Oxygen + 2 H+ <=> 5,7,24(28)-Ergostatrienol + 2 Ferricytochrome b5 + 2 H2O (R07505). Catalysed by Delta7-sterol 5-desaturase: AWL63_06440.
  Propanoyl-CoA <=> Propanoyl phosphate. Propanoyl-CoA + Orthophosphate <=> Propanoyl phosphate + CoA (R00921, EC 2.3.1.8). Catalysed by phosphate acetyltransferase: AWL63_23005.
  Propanoyl-CoA <=> 2-Methylacetoacetyl-CoA. Propanoyl-CoA + Acetyl-CoA <=> CoA + 2-Methylacetoacetyl-CoA (R00927, EC 2.3.1.16). Catalysed by acetyl-CoA acyltransferase: AWL63_03460, AWL63_04215, AWL63_16365, AWL63_24085.
  Propanoyl-CoA <=> Enzyme N6-(S-propyldihydrolipoyl)lysine. Propanoyl-CoA + Enzyme N6-(dihydrolipoyl)lysine <=> CoA + Enzyme N6-(S-propyldihydrolipoyl)lysine (R10998, EC 2.3.1.168). Catalysed by 2-oxoisovalerate dehydrogenase E2 component (dihydrolipoyl transacylase): AWL63_02880.
  2-Chloro-3-oxoadipate <=> 2,5-Dichloro-4-oxohex-2-enedioate. 2,5-Dichloro-4-oxohex-2-enedioate + 2 NADH + 2 H+ <=> 2-Chloro-3-oxoadipate + Hydrochloric acid + 2 NAD+ (R06848, EC 1.3.1.32). Catalysed by maleylacetate reductase: AWL63_04100.
  2,5-Dichloro-4-oxohex-2-enedioate <=> 2,5-Dichloro-carboxymethylenebut-2-en-4-olide. 2,5-Dichloro-carboxymethylenebut-2-en-4-olide + H2O <=> 2,5-Dichloro-4-oxohex-2-enedioate (R06835, EC 3.1.1.45). Catalysed by carboxymethylenebutenolidase: AWL63_08970, AWL63_11605, AWL63_14760, AWL63_16105.
  L-Glutamate <=> L-Glutamine. L-Glutamine + H2O <=> L-Glutamate + Ammonia (R00256, EC 3.5.1.2, 6.3.5.5). Catalysed by glutaminase: AWL63_12305; carbamoyl-phosphate synthase large subunit: AWL63_17400; carbamoyl-phosphate synthase small subunit: AWL63_17410; phosphoribosylformylglycinamidine synthase subunit PurQ / glutaminase: AWL63_20920.
  L-Glutamate <=> D-Glutamate (R00260, EC 5.1.1.3). Catalysed by glutamate racemase: AWL63_01285.
  2-Oxoglutarate <=> L-Glutamate. 2 L-Glutamate + NADP+ <=> L-Glutamine + 2-Oxoglutarate + NADPH + H+ (R00114, EC 1.4.1.13). Catalysed by glutamate synthase (NADPH) large chain: AWL63_03970; glutamate synthase (NADPH) small chain: AWL63_03985.
  L-Glutamate <=> (S)-1-Pyrroline-5-carboxylate. (S)-1-Pyrroline-5-carboxylate + NAD+ + 2 H2O <=> L-Glutamate + NADH + H+ (R00707, EC 1.2.1.88). Catalysed by RHH-type transcriptional regulator, proline utilization regulon repressor / proline dehydrogenase / delta 1-pyrroline-5-carboxylate dehydrogenase: putA.
  2-Oxoglutarate <=> L-Glutamate. L-Glutamate + NAD+ + H2O <=> 2-Oxoglutarate + Ammonia + NADH + H+ (R00243, EC 1.4.1.2). Catalysed by glutamate dehydrogenase: AWL63_22560.
  2-Hydroxy-3-oxopropanoate <=> 2-Dehydro-3-deoxy-D-glucarate. 2-Hydroxy-3-oxopropanoate + Pyruvate <=> 2-Dehydro-3-deoxy-D-glucarate (R03277, EC 4.1.2.20). Catalysed by 2-dehydro-3-deoxyglucarate aldolase: AWL63_01720.
  (4R)-4-Hydroxy-2-oxoglutarate <=> L-erythro-4-Hydroxyglutamate. L-erythro-4-Hydroxyglutamate + 2-Oxoglutarate <=> (4R)-4-Hydroxy-2-oxoglutarate + L-Glutamate (R05052, EC 2.6.1.1). Catalysed by aspartate aminotransferase: AWL63_06705.
  L-erythro-4-Hydroxyglutamate <=> L-1-Pyrroline-3-hydroxy-5-carboxylate. L-1-Pyrroline-3-hydroxy-5-carboxylate + NAD+ + 2 H2O <=> L-erythro-4-Hydroxyglutamate + NADH + H+ (R04444, EC 1.2.1.88). Catalysed by RHH-type transcriptional regulator, proline utilization regulon repressor / proline dehydrogenase / delta 1-pyrroline-5-carboxylate dehydrogenase: putA.
  L-erythro-4-Hydroxyglutamate <=> L-1-Pyrroline-3-hydroxy-5-carboxylate. L-1-Pyrroline-3-hydroxy-5-carboxylate + NADP+ + 2 H2O <=> L-erythro-4-Hydroxyglutamate + NADPH + H+ (R04445, EC 1.2.1.88). Catalysed by RHH-type transcriptional regulator, proline utilization regulon repressor / proline dehydrogenase / delta 1-pyrroline-5-carboxylate dehydrogenase: putA.
  L-erythro-4-Hydroxyglutamate <=> L-4-Hydroxyglutamate semialdehyde. L-erythro-4-Hydroxyglutamate + NADH + H+ <=> L-4-Hydroxyglutamate semialdehyde + NAD+ + H2O (R05051, EC 1.2.1.88). Catalysed by RHH-type transcriptional regulator, proline utilization regulon repressor / proline dehydrogenase / delta 1-pyrroline-5-carboxylate dehydrogenase: putA.
  Hydroxypyruvate <=> 2-Hydroxy-3-oxopropanoate (R01394, EC 5.3.1.22). Catalysed by hydroxypyruvate isomerase: AWL63_13125.
  Glycine <=> L-Threonine. L-Threonine <=> Glycine + Acetaldehyde (R00751, EC 4.1.2.48). Catalysed by threonine aldolase: AWL63_03935.
  Pyruvate <=> (S)-Lactate. (S)-Lactate + 2 Ferricytochrome c <=> Pyruvate + 2 Ferrocytochrome c + 2 H+ (R00196, EC 1.1.2.3). Catalysed by L-lactate dehydrogenase (cytochrome): lldD (AWL63_03105), AWL63_18310.
  Acetate <=> Acetyl-CoA. ATP + Acetate + CoA <=> ADP + Acetyl-CoA + Orthophosphate (R00229, EC 6.2.1.13). Catalysed by acetate---CoA ligase (ADP-forming): AWL63_04300, AWL63_04675.
  Acetate <=> Acetyl adenylate. ATP + Acetate <=> Diphosphate + Acetyl adenylate (R00316, EC 6.2.1.1). Catalysed by acetyl-CoA synthetase: AWL63_13050.
  Acetyl adenylate <=> Acetyl-CoA. Acetyl adenylate + CoA <=> AMP + Acetyl-CoA (R00236, EC 6.2.1.1). Catalysed by acetyl-CoA synthetase: AWL63_13050.
  Acetaldehyde <=> Acetate. Acetaldehyde + NADP+ + H2O <=> Acetate + NADPH + H+ (R00711, EC 1.2.1.-). Catalysed by aldehyde dehydrogenase: AWL63_11000.
  Acetaldehyde <=> Phosphonoacetaldehyde. Phosphonoacetaldehyde + H2O <=> Acetaldehyde + Orthophosphate (R00747, EC 3.11.1.1). Catalysed by phosphonoacetaldehyde hydrolase: AWL63_08340.
  alpha-D-Ribose 1,2-cyclic phosphate 5-phosphate <=> D-Ribose 1,5-bisphosphate. alpha-D-Ribose 1,2-cyclic phosphate 5-phosphate + H2O <=> D-Ribose 1,5-bisphosphate (R10205, EC 3.1.4.55). Catalysed by phosphoribosyl 1,2-cyclic phosphate phosphodiesterase: AWL63_15160.
  Pyruvate <=> (R)-Lactate. (R)-Lactate + 2 Ferricytochrome c <=> Pyruvate + 2 Ferrocytochrome c + 2 H+ (R00197, EC 1.1.2.4). Catalysed by D-lactate dehydrogenase (cytochrome): AWL63_10445, AWL63_15625.
  Acetyl phosphate <=> Acetate. Acetyl phosphate + H2O <=> Acetate + Orthophosphate (R00317, EC 3.6.1.7). Catalysed by acylphosphatase: AWL63_13630.
  Pyruvate <=> Acetyl-CoA. Pyruvate + CoA + NAD+ <=> Acetyl-CoA + CO2 + NADH + H+ (R00209, EC 1.2.1.104). Catalysed by pyruvate dehydrogenase E1 component subunit alpha: AWL63_13950, AWL63_20105; pyruvate dehydrogenase E1 component subunit beta: AWL63_13955; dihydrolipoyl dehydrogenase: AWL63_01955, AWL63_12505; pyruvate dehydrogenase E2 component (dihydrolipoyllysine-residue acetyltransferase): AWL63_12490.
  Pyruvate <=> (R)-Lactate. (R)-Lactate + NAD+ <=> Pyruvate + NADH + H+ (R00704, EC 1.1.1.28). Catalysed by D-lactate dehydrogenase (quinone): AWL63_12835.
  Pyruvate <=> L-Cysteine. L-Cysteine + H2O <=> Hydrogen sulfide + Pyruvate + Ammonia (R00782, EC 4.4.1.13, 4.4.1.28). Catalysed by cysteine-S-conjugate beta-lyase: AWL63_09265; L-cysteine desulfidase: AWL63_15050.
  L-Cystine <=> Thiocysteine. L-Cystine + H2O <=> Pyruvate + Ammonia + Thiocysteine (R02408, EC 4.4.1.13). Catalysed by cysteine-S-conjugate beta-lyase: AWL63_09265.
